Pathway: Bacterial chemotaxis - Clostridium kluyveri NBRC 12016
KEGG pathway ckr02030
Organism: Clostridium kluyveri NBRC 12016 (Prokaryotes > Bacteria > Clostridia > Clostridium)
The steps and any description are KEGG's general ones. This genome's genes are matched to them by orthology.
Class: Cellular Processes > Cell motility

Chemotaxis is the process by which cells sense chemical gradients in their environment and then move towards more favorable conditions. In chemotaxis, events at the receptors control autophosphorylation of the CheA histidine kinase, and the phosphohistidine is the substrate for the response regulator CheY, which catalyzes the transfer of the phosphoryl group to a conserved aspartate. The resulting CheY-P can interact with the switch mechanism in the motor. This interaction causes a change in behavior, such as in direction or speed of rotation of flagella.

[Interactions and regulation (reference wiring, genes placed by orthology)]
* CKR_1868 [cheA]/CKR_1023 [cheA] activates CKR_1866 [cheY]/CKR_1022 [cheY] and CKR_0509 [cheB]/CKR_1870 [cheB] by phosphorylation.
* CKR_0509 [cheB]/CKR_1870 [cheB] activates and inhibits CKR_1188 [mcp] group (CKR_1188 [mcp], CKR_1025 [mcp], CKR_1372 [mcp], CKR_0361 [mcp], CKR_0657 [mcp], CKR_1896 [mcp], CKR_2512 [mcp], CKR_2478 [mcp], CKR_1666 [mcp], CKR_1965 [mcp], CKR_1980 [mcp], CKR_1785 [mcp], CKR_2046 [mcp], CKR_2071 [mcp], CKR_2427 [mcp], CKR_3040 [mcp], CKR_2698 [mcp], CKR_2758 [mcp]) by demethylation.
* CKR_1188 [mcp] group activates the complex of CKR_1865 [cheW]/CKR_1872 [cheW]/CKR_1024 [cheW] + CKR_1868 [cheA]/CKR_1023 [cheA].
* CKR_1866 [cheY]/CKR_1022 [cheY] acts indirectly on the complex of CKR_1863 [fliN] + CKR_1864 [fliM] + CKR_1052 [fliG].
* CKR_1866 [cheY]/CKR_1022 [cheY] dissociates from CKR_1867 [cheC].
* CKR_1867 [cheC] binds CKR_1871 [cheD].
* CKR_1871 [cheD] activates CKR_1188 [mcp] group.
* The complex of CKR_1863 [fliN] + CKR_1864 [fliM] + CKR_1052 [fliG] acts indirectly on the complex of CKR_3350 [motA] + CKR_3349 [motB].
* CKR_1869 [cheR] activates and inhibits CKR_1188 [mcp] group by methylation.
* CKR_1940 [cheX] inhibits CKR_1866 [cheY]/CKR_1022 [cheY] by dephosphorylation.
* CKR_1863 [fliN] inhibits CKR_1866 [cheY]/CKR_1022 [cheY] by dephosphorylation.

[Genes]
* CKR_1188: hypothetical protein [K03406]
* CKR_1025: hypothetical protein [K03406]
* CKR_1372: hypothetical protein [K03406]
* CKR_0361: hypothetical protein [K03406]
* CKR_0657: hypothetical protein [K03406]
* CKR_1896: hypothetical protein [K03406]
* CKR_2512: hypothetical protein [K03406]
* CKR_2478: hypothetical protein [K03406]
* CKR_1666: hypothetical protein [K03406]
* CKR_1965: hypothetical protein [K03406]
* CKR_1980: hypothetical protein [K03406]
* CKR_1785: hypothetical protein [K03406]
* CKR_2046: hypothetical protein [K03406]
* CKR_2071: hypothetical protein [K03406]
* CKR_2427: hypothetical protein [K03406]
* CKR_3040: hypothetical protein [K03406]
* CKR_2698: hypothetical protein [K03406]
* CKR_2758: hypothetical protein [K03406]
* CKR_1868: hypothetical protein [K03407; EC 2.7.13.3]
* CKR_1023: hypothetical protein [K03407; EC 2.7.13.3]
* CKR_1865: hypothetical protein [K03408]
* CKR_1872: hypothetical protein [K03408]
* CKR_1024: hypothetical protein [K03408]
* CKR_1866: hypothetical protein [K03413]
* CKR_1022: hypothetical protein [K03413]
* CKR_1867: hypothetical protein [K03410]
* CKR_1940: hypothetical protein [K03409]
* CKR_0509: hypothetical protein [K03412; EC 3.1.1.61, 3.5.1.44]
* CKR_1870: hypothetical protein [K03412; EC 3.1.1.61, 3.5.1.44]
* CKR_1871: hypothetical protein [K03411; EC 3.5.1.44]
* CKR_1869: hypothetical protein [K00575; EC 2.1.1.80]
* CKR_1052: hypothetical protein [K02410]
* CKR_1864: hypothetical protein [K02416]
* CKR_1863: hypothetical protein [K02417]
* CKR_3350: hypothetical protein [K02556]
* CKR_3349: hypothetical protein [K02557]
